AGORA2 Salmonella enterica subsp enterica serovar Montevideo str CT 02035318: Transport, periplasmatic (part 2 of 6)
Organism: Salmonella enterica subsp enterica serovar Montevideo str CT 02035318
1073 reactions.

reaction | equation | compartment | EC | gene rule | PMID
acetate transporter, periplasmatic | Acetate [periplasm] <=> Acetate [cytosol] | several | - | - | -
Adenine diffusion extracellular to periplasm | Adenine [extracellular space] <=> Adenine [periplasm] | several | - | - | -
Adenosine diffusion extracellular to periplasm | Adenosine [extracellular space] <=> Adenosine [periplasm] | several | - | - | -
Adenosine Transport Cnt3, periplasmatic | Adenosine [periplasm] + H+ [periplasm] <=> Adenosine [cytosol] + H+ [cytosol] | several | - | - | -
Adenosylcobalamin diffusion extracellular to periplasm | Adenosylcobalamin [extracellular space] <=> Adenosylcobalamin [periplasm] | several | - | - | -
Adenosylcobalamin transport via ABC system, periplasmatic | Adenosylcobalamin [periplasm] + ATP [cytosol] + H2O [cytosol] => Adenosylcobalamin [cytosol] + ADP [cytosol] + H+ [cytosol] + phosphate [cytosol] | several | - | - | -
Release of B12 by SIMPle Diffusion, periplasmatic | Adenosylcobalamin [cytosol] => Adenosylcobalamin [periplasm] | several | - | - | -
2-Oxoglutarate diffusion extracellular to periplasm | 2-Oxoglutarate [extracellular space] <=> 2-Oxoglutarate [periplasm] | several | - | - | -
2-oxoglutarate reversible transport via symport, periplasmatic | 2-Oxoglutarate [periplasm] + H+ [periplasm] <=> 2-Oxoglutarate [cytosol] + H+ [cytosol] | several | - | - | -
L-alanyl-L-aspartate diffusion extracellular to periplasm | L-alanyl-L-aspartate [extracellular space] <=> L-alanyl-L-aspartate [periplasm] | several | - | - | -
L-alanyl-L-aspartate transport via ABC system, periplasmatic | L-alanyl-L-aspartate [periplasm] + ATP [cytosol] + H2O [cytosol] => ADP [cytosol] + L-alanyl-L-aspartate [cytosol] + H+ [cytosol] + phosphate [cytosol] | several | - | - | -
L-alanyl-L-glutamine diffusion extracellular to periplasm | L-alanyl-L-glutamine [extracellular space] <=> L-alanyl-L-glutamine [periplasm] | several | - | - | -
L-alanyl-L-glutamine transport via ABC system, periplasmatic | L-alanyl-L-glutamine [periplasm] + ATP [cytosol] + H2O [cytosol] => ADP [cytosol] + L-alanyl-L-glutamine [cytosol] + H+ [cytosol] + phosphate [cytosol] | several | - | - | -
L-alanyl-L-glutamate diffusion extracellular to periplasm | L-alanyl-L-glutamate [extracellular space] <=> L-alanyl-L-glutamate [periplasm] | several | - | - | -
L-alanyl-L-glutamate transport via ABC system, periplasmatic | L-alanyl-L-glutamate [periplasm] + ATP [cytosol] + H2O [cytosol] => ADP [cytosol] + L-alanyl-L-glutamate [cytosol] + H+ [cytosol] + phosphate [cytosol] | several | - | - | -
L-alanylglycine diffusion extracellular to periplasm | L-alanylglycine [extracellular space] <=> L-alanylglycine [periplasm] | several | - | - | -
L-alanylglycine transport via ABC system, periplasmatic | L-alanylglycine [periplasm] + ATP [cytosol] + H2O [cytosol] => ADP [cytosol] + L-alanylglycine [cytosol] + H+ [cytosol] + phosphate [cytosol] | several | - | - | -
L-alanyl-L-histidine diffusion extracellular to periplasm | L-alanyl-L-histidine [extracellular space] <=> L-alanyl-L-histidine [periplasm] | several | - | - | -
L-alanyl-L-histidine transport via ABC system, periplasmatic | L-alanyl-L-histidine [periplasm] + ATP [cytosol] + H2O [cytosol] => ADP [cytosol] + L-alanyl-L-histidine [cytosol] + H+ [cytosol] + phosphate [cytosol] | several | - | - | -
L-alanyl-L-leucine diffusion extracellular to periplasm | L-alanyl-L-leucine [extracellular space] <=> L-alanyl-L-leucine [periplasm] | several | - | - | -
L-alanyl-L-leucine transport via ABC system, periplasmatic | L-alanyl-L-leucine [periplasm] + ATP [cytosol] + H2O [cytosol] => ADP [cytosol] + L-alanyl-L-leucine [cytosol] + H+ [cytosol] + phosphate [cytosol] | several | - | - | -
L-alanyl-L-threonine diffusion extracellular to periplasm | L-alanyl-L-threonine [extracellular space] <=> L-alanyl-L-threonine [periplasm] | several | - | - | -
L-alanyl-L-threonine transport via ABC system, periplasmatic | L-alanyl-L-threonine [periplasm] + ATP [cytosol] + H2O [cytosol] => ADP [cytosol] + L-alanyl-L-threonine [cytosol] + H+ [cytosol] + phosphate [cytosol] | several | - | - | -
D-alanine diffusion extracellular to periplasm | D-alanine [extracellular space] <=> D-alanine [periplasm] | several | - | - | -
D-Alanine Transport via Proton Symport, periplasmatic | D-alanine [periplasm] + H+ [periplasm] <=> D-alanine [cytosol] + H+ [cytosol] | several | - | - | -
L-alanine diffusion extracellular to periplasm | L-alanine [extracellular space] <=> L-alanine [periplasm] | several | - | - | -
Transport of Alanine via Pat4, periplasmatic | L-alanine [periplasm] <=> L-alanine [cytosol] | several | - | - | -
L-alanine transport in via proton symport, periplasmatic | L-alanine [periplasm] + H+ [periplasm] => L-alanine [cytosol] + H+ [cytosol] | several | - | - | -
4-Hydroxyalprazolam Glucuronide diffusion extracellular to periplasm | 4-Hydroxyalprazolam Glucuronide [extracellular space] <=> 4-Hydroxyalprazolam Glucuronide [periplasm] | several | - | - | -
Glucuronate transport in via proton symport 4-Hydroxyalprazolam Glucuronide, periplasmatic | 4-Hydroxyalprazolam Glucuronide [periplasm] + H+ [periplasm] => 4-Hydroxyalprazolam Glucuronide [cytosol] + H+ [cytosol] | several | - | - | -
beta-glucuronidase reaction product export 4-Hydroxyalprazolam, periplasmatic | 4-Hydroxyalprazolam [cytosol] => 4-Hydroxyalprazolam [periplasm] | several | - | - | -
4-Hydroxyalprazolam diffusion extracellular to periplasm | 4-Hydroxyalprazolam [extracellular space] <=> 4-Hydroxyalprazolam [periplasm] | several | - | - | -
Alpha-Hydroxyalprazolam Glucuronide diffusion extracellular to periplasm | Alpha-Hydroxyalprazolam Glucuronide [extracellular space] <=> Alpha-Hydroxyalprazolam Glucuronide [periplasm] | several | - | - | -
Glucuronate transport in via proton symport Alpha-Hydroxyalprazolam Glucuronide, periplasmatic | Alpha-Hydroxyalprazolam Glucuronide [periplasm] + H+ [periplasm] => Alpha-Hydroxyalprazolam Glucuronide [cytosol] + H+ [cytosol] | several | - | - | -
beta-glucuronidase reaction product export Alpha-Hydroxyalprazolam, periplasmatic | Alpha-Hydroxyalprazolam [cytosol] => Alpha-Hydroxyalprazolam [periplasm] | several | - | - | -
Alpha-Hydroxyalprazolam diffusion extracellular to periplasm | Alpha-Hydroxyalprazolam [extracellular space] <=> Alpha-Hydroxyalprazolam [periplasm] | several | - | - | -
Desmethylalfentanil Glucuronide (AM14 Glucuronide) diffusion extracellular to periplasm | Desmethylalfentanil Glucuronide (AM14 Glucuronide) [extracellular space] <=> Desmethylalfentanil Glucuronide (AM14 Glucuronide) [periplasm] | several | - | - | -
Glucuronate transport in via proton symport Desmethylalfentanil Glucuronide (AM14 Glucuronide), periplasmatic | Desmethylalfentanil Glucuronide (AM14 Glucuronide) [periplasm] + H+ [periplasm] => Desmethylalfentanil Glucuronide (AM14 Glucuronide) [cytosol] + H+ [cytosol] | several | - | - | -
beta-glucuronidase reaction product export Desmethylalfentanil (AM14), periplasmatic | Desmethylalfentanil (AM14) [cytosol] => Desmethylalfentanil (AM14) [periplasm] | several | - | - | -
Desmethylalfentanil (AM14) diffusion extracellular to periplasm | Desmethylalfentanil (AM14) [extracellular space] <=> Desmethylalfentanil (AM14) [periplasm] | several | - | - | -
beta-glucuronidase reaction product export AM1c (cyclosporine), periplasmatic | AM1c (cyclosporine) [cytosol] => AM1c (cyclosporine) [periplasm] | several | - | - | -
AM1c (cyclosporine) diffusion extracellular to periplasm | AM1c (cyclosporine) [extracellular space] <=> AM1c (cyclosporine) [periplasm] | several | - | - | -
AM1c-glucuronide (cyclosporine) diffusion extracellular to periplasm | AM1c-glucuronide (cyclosporine) [extracellular space] <=> AM1c-glucuronide (cyclosporine) [periplasm] | several | - | - | -
Glucuronate transport in via proton symport AM1c-glucuronide (cyclosporine), periplasmatic | AM1c-glucuronide (cyclosporine) [periplasm] + H+ [periplasm] => AM1c-glucuronide (cyclosporine) [cytosol] + H+ [cytosol] | several | - | - | -
N-(4-Hydroxyphenyl)Propanamide Glucuronide (AM5 Glucuronide) diffusion extracellular to periplasm | N-(4-Hydroxyphenyl)Propanamide Glucuronide (AM5 Glucuronide) [extracellular space] <=> N-(4-Hydroxyphenyl)Propanamide Glucuronide (AM5 Glucuronide) [periplasm] | several | - | - | -
Glucuronate transport in via proton symport N-(4-Hydroxyphenyl)Propanamide Glucuronide (AM5 Glucuronide), periplasmatic | N-(4-Hydroxyphenyl)Propanamide Glucuronide (AM5 Glucuronide) [periplasm] + H+ [periplasm] => N-(4-Hydroxyphenyl)Propanamide Glucuronide (AM5 Glucuronide) [cytosol] + H+ [cytosol] | several | - | - | -
beta-glucuronidase reaction product export N-(4-Hydroxyphenyl)Propanamide (AM5), periplasmatic | N-(4-Hydroxyphenyl)Propanamide (AM5) [cytosol] => N-(4-Hydroxyphenyl)Propanamide (AM5) [periplasm] | several | - | - | -
N-(4-Hydroxyphenyl)Propanamide (AM5) diffusion extracellular to periplasm | N-(4-Hydroxyphenyl)Propanamide (AM5) [extracellular space] <=> N-(4-Hydroxyphenyl)Propanamide (AM5) [periplasm] | several | - | - | -
Desmethylnoralfentanil Glucuronide (AM6 Glucuronide) diffusion extracellular to periplasm | Desmethylnoralfentanil Glucuronide (AM6 Glucuronide) [extracellular space] <=> Desmethylnoralfentanil Glucuronide (AM6 Glucuronide) [periplasm] | several | - | - | -
Glucuronate transport in via proton symport Desmethylnoralfentanil Glucuronide (AM6 Glucuronide), periplasmatic | Desmethylnoralfentanil Glucuronide (AM6 Glucuronide) [periplasm] + H+ [periplasm] => Desmethylnoralfentanil Glucuronide (AM6 Glucuronide) [cytosol] + H+ [cytosol] | several | - | - | -
beta-glucuronidase reaction product export Desmethylnoralfentanil (AM6), periplasmatic | Desmethylnoralfentanil (AM6) [cytosol] => Desmethylnoralfentanil (AM6) [periplasm] | several | - | - | -
Desmethylnoralfentanil (AM6) diffusion extracellular to periplasm | Desmethylnoralfentanil (AM6) [extracellular space] <=> Desmethylnoralfentanil (AM6) [periplasm] | several | - | - | -
Carboxylamiodarone Glucuronide (M19) diffusion extracellular to periplasm | Carboxylamiodarone Glucuronide (M19) [extracellular space] <=> Carboxylamiodarone Glucuronide (M19) [periplasm] | several | - | - | -
Glucuronate transport in via proton symport Carboxylamiodarone Glucuronide (M19), periplasmatic | Carboxylamiodarone Glucuronide (M19) [periplasm] + H+ [periplasm] => Carboxylamiodarone Glucuronide (M19) [cytosol] + H+ [cytosol] | several | - | - | -
beta-glucuronidase reaction product export Carboxylamiodarone (M12), periplasmatic | Carboxylamiodarone (M12) [cytosol] => Carboxylamiodarone (M12) [periplasm] | several | - | - | -
Carboxylamiodarone (M12) diffusion extracellular to periplasm | Carboxylamiodarone (M12) [extracellular space] <=> Carboxylamiodarone (M12) [periplasm] | several | - | - | -
Amiodarone Glucuronide (M16) diffusion extracellular to periplasm | Amiodarone Glucuronide (M16) [extracellular space] <=> Amiodarone Glucuronide (M16) [periplasm] | several | - | - | -
Glucuronate transport in via proton symport Amiodarone Glucuronide (M16), periplasmatic | Amiodarone Glucuronide (M16) [periplasm] + H+ [periplasm] => Amiodarone Glucuronide (M16) [cytosol] + H+ [cytosol] | several | - | - | -
beta-glucuronidase reaction product export Amiodarone, periplasmatic | Amiodarone [cytosol] => Amiodarone [periplasm] | several | - | - | -
Amiodarone diffusion extracellular to periplasm | Amiodarone [extracellular space] <=> Amiodarone [periplasm] | several | - | - | -
Amantadine M6 Glucuronide diffusion extracellular to periplasm | Amantadine M6 Glucuronide [extracellular space] <=> Amantadine M6 Glucuronide [periplasm] | several | - | - | -
Glucuronate transport in via proton symport Amantadine M6 Glucuronide, periplasmatic | Amantadine M6 Glucuronide [periplasm] + H+ [periplasm] => Amantadine M6 Glucuronide [cytosol] + H+ [cytosol] | several | - | - | -
beta-glucuronidase reaction product export Oxidation Product Of M3 M6, periplasmatic | Oxidation Product Of M3 M6 [cytosol] => Oxidation Product Of M3 M6 [periplasm] | several | - | - | -
Oxidation Product Of M3 M6 diffusion extracellular to periplasm | Oxidation Product Of M3 M6 [extracellular space] <=> Oxidation Product Of M3 M6 [periplasm] | several | - | - | -
4-Aminobenzoylglycine Glucuronide diffusion extracellular to periplasm | 4-Aminobenzoylglycine Glucuronide [extracellular space] <=> 4-Aminobenzoylglycine Glucuronide [periplasm] | several | - | - | -
Glucuronate transport in via proton symport 4-Aminobenzoylglycine Glucuronide, periplasmatic | 4-Aminobenzoylglycine Glucuronide [periplasm] + H+ [periplasm] => 4-Aminobenzoylglycine Glucuronide [cytosol] + H+ [cytosol] | several | - | - | -
beta-glucuronidase reaction product export 4-Aminobenzoylglycine, periplasmatic | 4-Aminobenzoylglycine [cytosol] => 4-Aminobenzoylglycine [periplasm] | several | - | - | -
4-Aminobenzoylglycine diffusion extracellular to periplasm | 4-Aminobenzoylglycine [extracellular space] <=> 4-Aminobenzoylglycine [periplasm] | several | - | - | -
7-Amino Nitrozepam diffusion extracellular to periplasm | 7-Amino Nitrozepam [extracellular space] <=> 7-Amino Nitrozepam [periplasm] | several | - | - | -
L-arabinose diffusion extracellular to periplasm | L-arabinose [extracellular space] <=> L-arabinose [periplasm] | several | - | - | -
L-arabinose transport via ABC system, periplasmatic | L-arabinose [periplasm] + ATP [cytosol] + H2O [cytosol] => ADP [cytosol] + L-arabinose [cytosol] + H+ [cytosol] + phosphate [cytosol] | several | 3.6.3.17 | - | -
Arbutin diffusion extracellular to periplasm | Arbutin [extracellular space] <=> Arbutin [periplasm] | several | - | - | -
arbutin transport via PEP:Pyr PTS, periplasmatic | Arbutin [periplasm] + Phosphoenolpyruvate [cytosol] => Arbutin 6-phosphate [cytosol] + Pyruvate [cytosol] | several | - | - | -
L-arginine diffusion extracellular to periplasm | L-arginine [extracellular space] <=> L-arginine [periplasm] | several | - | - | -
Y+Lat2 Utilized Transport, periplasmatic | L-arginine [periplasm] + Ornithine [cytosol] <=> L-arginine [cytosol] + Ornithine [periplasm] | several | - | - | -
ornithine transport via ABC system, periplasmatic | ATP [cytosol] + H2O [cytosol] + Ornithine [periplasm] => ADP [cytosol] + H+ [cytosol] + Ornithine [cytosol] + phosphate [cytosol] | several | 3.6.3.21 | - | -
orntithine reversible transport in via proton symport, periplasmatic | H+ [periplasm] + Ornithine [periplasm] <=> H+ [cytosol] + Ornithine [cytosol] | several | - | - | -
putrescine/ornithine antiporter, periplasmatic | Ornithine [cytosol] + Putrescine [periplasm] <=> Ornithine [periplasm] + Putrescine [cytosol] | several | - | - | -
Ornithine diffusion extracellular to periplasm | Ornithine [extracellular space] <=> Ornithine [periplasm] | several | - | - | -
L-aspartate diffusion extracellular to periplasm | L-aspartate [extracellular space] <=> L-aspartate [periplasm] | several | - | - | -
L-aspartate transport via ABC system, periplasmatic | L-aspartate [periplasm] + ATP [cytosol] + H2O [cytosol] => ADP [cytosol] + L-aspartate [cytosol] + H+ [cytosol] + phosphate [cytosol] | several | 3.6.3.21 | - | -
Aspartate transport via proton symport (2 H) irreversible, periplasmatic | L-aspartate [periplasm] + 2 H+ [periplasm] => L-aspartate [cytosol] + 2 H+ [cytosol] | several | - | - | -
L-asparate transport via proton symport (3 H), periplasmatic | L-aspartate [periplasm] + 3 H+ [periplasm] => L-aspartate [cytosol] + 3 H+ [cytosol] | several | - | - | -
beta-glucuronidase reaction product export atorvastatin-acid, periplasmatic | atorvastatin-acid [cytosol] => atorvastatin-acid [periplasm] | several | - | - | -
atorvastatin-acid diffusion extracellular to periplasm | atorvastatin-acid [extracellular space] <=> atorvastatin-acid [periplasm] | several | - | - | -
atorvastatin-acyl-glucuronide / G2 diffusion extracellular to periplasm | atorvastatin-acyl-glucuronide / G2 [extracellular space] <=> atorvastatin-acyl-glucuronide / G2 [periplasm] | several | - | - | -
Glucuronate transport in via proton symport atorvastatin-acyl-glucuronide / G2, periplasmatic | atorvastatin-acyl-glucuronide / G2 [periplasm] + H+ [periplasm] => atorvastatin-acyl-glucuronide / G2 [cytosol] + H+ [cytosol] | several | - | - | -
atorvastatin-ether-glucuronide -G1 diffusion extracellular to periplasm | atorvastatin-ether-glucuronide -G1 [extracellular space] <=> atorvastatin-ether-glucuronide -G1 [periplasm] | several | - | - | -
Glucuronate transport in via proton symport atorvastatin-ether-glucuronide -G1, periplasmatic | atorvastatin-ether-glucuronide -G1 [periplasm] + H+ [periplasm] => atorvastatin-ether-glucuronide -G1 [cytosol] + H+ [cytosol] | several | - | - | -
atorvastatin-lactone-ether-glucuronide / G3 diffusion extracellular to periplasm | atorvastatin-lactone-ether-glucuronide / G3 [extracellular space] <=> atorvastatin-lactone-ether-glucuronide / G3 [periplasm] | several | - | - | -
Glucuronate transport in via proton symport atorvastatin-lactone-ether-glucuronide / G3, periplasmatic | atorvastatin-lactone-ether-glucuronide / G3 [periplasm] + H+ [periplasm] => atorvastatin-lactone-ether-glucuronide / G3 [cytosol] + H+ [cytosol] | several | - | - | -
beta-glucuronidase reaction product export atorvastatin-lactone, periplasmatic | atorvastatin-lactone [cytosol] => atorvastatin-lactone [periplasm] | several | - | - | -
atorvastatin-lactone diffusion extracellular to periplasm | atorvastatin-lactone [extracellular space] <=> atorvastatin-lactone [periplasm] | several | - | - | -
(R)-3-hydroxybutyrate diffusion extracellular to periplasm | (R)-3-hydroxybutyrate [extracellular space] <=> (R)-3-hydroxybutyrate [periplasm] | several | - | - | -
Transport of (R)-3-hydroxybutanoate [extraorganism-cytosol](passive), periplasmatic | (R)-3-hydroxybutyrate [periplasm] <=> (R)-3-hydroxybutyrate [cytosol] | several | - | - | -
Bis-(P-Hydroxy-Phenyl)-Pyridyl-2-Methane Glucuronide diffusion extracellular to periplasm | Bis-(P-Hydroxy-Phenyl)-Pyridyl-2-Methane Glucuronide [extracellular space] <=> Bis-(P-Hydroxy-Phenyl)-Pyridyl-2-Methane Glucuronide [periplasm] | several | - | - | -
Glucuronate transport in via proton symport Bis-(P-Hydroxy-Phenyl)-Pyridyl-2-Methane Glucuronide, periplasmatic | Bis-(P-Hydroxy-Phenyl)-Pyridyl-2-Methane Glucuronide [periplasm] + H+ [periplasm] => Bis-(P-Hydroxy-Phenyl)-Pyridyl-2-Methane Glucuronide [cytosol] + H+ [cytosol] | several | - | - | -
beta-glucuronidase reaction product export (Bis-(P-Hydroxyphenyl)-Pyridyl-2-Methane, periplasmatic | (Bis-(P-Hydroxyphenyl)-Pyridyl-2-Methane [cytosol] => (Bis-(P-Hydroxyphenyl)-Pyridyl-2-Methane [periplasm] | several | - | - | -
(Bis-(P-Hydroxyphenyl)-Pyridyl-2-Methane diffusion extracellular to periplasm | (Bis-(P-Hydroxyphenyl)-Pyridyl-2-Methane [extracellular space] <=> (Bis-(P-Hydroxyphenyl)-Pyridyl-2-Methane [periplasm] | several | - | - | -
beta-glucuronidase reaction product export BILR 355, periplasmatic | BILR 355 [cytosol] => BILR 355 [periplasm] | several | - | - | -
BILR 355 diffusion extracellular to periplasm | BILR 355 [extracellular space] <=> BILR 355 [periplasm] | several | - | - | -
BILR M10 diffusion extracellular to periplasm | BILR M10 [extracellular space] <=> BILR M10 [periplasm] | several | - | - | -
Glucuronate transport in via proton symport BILR M10, periplasmatic | BILR M10 [periplasm] + H+ [periplasm] => BILR M10 [cytosol] + H+ [cytosol] | several | - | - | -
BILR M12 diffusion extracellular to periplasm | BILR M12 [extracellular space] <=> BILR M12 [periplasm] | several | - | - | -
Glucuronate transport in via proton symport BILR M12, periplasmatic | BILR M12 [periplasm] + H+ [periplasm] => BILR M12 [cytosol] + H+ [cytosol] | several | - | - | -
beta-glucuronidase reaction product export BILR M14, periplasmatic | BILR M14 [cytosol] => BILR M14 [periplasm] | several | - | - | -
BILR M14 diffusion extracellular to periplasm | BILR M14 [extracellular space] <=> BILR M14 [periplasm] | several | - | - | -
BILR M15 diffusion extracellular to periplasm | BILR M15 [extracellular space] <=> BILR M15 [periplasm] | several | - | - | -
Glucuronate transport in via proton symport BILR M15, periplasmatic | BILR M15 [periplasm] + H+ [periplasm] => BILR M15 [cytosol] + H+ [cytosol] | several | - | - | -
BILR M16 diffusion extracellular to periplasm | BILR M16 [extracellular space] <=> BILR M16 [periplasm] | several | - | - | -
Glucuronate transport in via proton symport BILR M16, periplasmatic | BILR M16 [periplasm] + H+ [periplasm] => BILR M16 [cytosol] + H+ [cytosol] | several | - | - | -
beta-glucuronidase reaction product export BILR M7, periplasmatic | BILR M7 [cytosol] => BILR M7 [periplasm] | several | - | - | -
BILR M7 diffusion extracellular to periplasm | BILR M7 [extracellular space] <=> BILR M7 [periplasm] | several | - | - | -
Bosentan Glucuronide diffusion extracellular to periplasm | Bosentan Glucuronide [extracellular space] <=> Bosentan Glucuronide [periplasm] | several | - | - | -
Glucuronate transport in via proton symport Bosentan Glucuronide, periplasmatic | Bosentan Glucuronide [periplasm] + H+ [periplasm] => Bosentan Glucuronide [cytosol] + H+ [cytosol] | several | - | - | -
beta-glucuronidase reaction product export Bosentan, periplasmatic | Bosentan [cytosol] => Bosentan [periplasm] | several | - | - | -
Bosentan diffusion extracellular to periplasm | Bosentan [extracellular space] <=> Bosentan [periplasm] | several | - | - | -
Benzamide transport via proton symport, periplasm | Benzamide [periplasm] + H+ [periplasm] <=> Benzamide [cytosol] + H+ [cytosol] | several | - | - | -
Benzoic Acid Glucuronide diffusion extracellular to periplasm | Benzoic Acid Glucuronide [extracellular space] <=> Benzoic Acid Glucuronide [periplasm] | several | - | - | -
Glucuronate transport in via proton symport Benzoic Acid Glucuronide, periplasmatic | Benzoic Acid Glucuronide [periplasm] + H+ [periplasm] => Benzoic Acid Glucuronide [cytosol] + H+ [cytosol] | several | - | - | -
beta-glucuronidase reaction product export Benzoate, periplasmatic | benzoate [cytosol] => benzoate [periplasm] | several | - | - | -
benzoate diffusion extracellular to periplasm | benzoate [extracellular space] <=> benzoate [periplasm] | several | - | - | -
calcium(2+) diffusion extracellular to periplasm | calcium(2+) [extracellular space] <=> calcium(2+) [periplasm] | several | 3.6.3.8 | - | -
Calcium transport via proton antiport, irreversible, periplasmatic | calcium(2+) [periplasm] + H+ [cytosol] => calcium(2+) [cytosol] + H+ [periplasm] | several | - | - | -
S-carboxy ibuprofen glucuronide diffusion extracellular to periplasm | S-carboxy ibuprofen glucuronide [extracellular space] <=> S-carboxy ibuprofen glucuronide [periplasm] | several | - | - | -
Glucuronate transport in via proton symport (in),S-carboxy ibuprofen glucuronide, periplasmatic | S-carboxy ibuprofen glucuronide [periplasm] + H+ [periplasm] => S-carboxy ibuprofen glucuronide [cytosol] + H+ [cytosol] | several | - | - | -
beta-glucuronidase reaction product export,S-carboxy ibuprofen, periplasmatic | S-carboxy ibuprofen [cytosol] => S-carboxy ibuprofen [periplasm] | several | - | - | -
S-carboxy ibuprofen diffusion extracellular to periplasm | S-carboxy ibuprofen [extracellular space] <=> S-carboxy ibuprofen [periplasm] | several | - | - | -
Cob(I)alamin diffusion extracellular to periplasm | Cob(I)alamin [extracellular space] <=> Cob(I)alamin [periplasm] | several | - | - | -
Cob(1)alamin transport via ABC system, periplasmatic | ATP [cytosol] + Cob(I)alamin [periplasm] + H2O [cytosol] => ADP [cytosol] + Cob(I)alamin [cytosol] + H+ [cytosol] + phosphate [cytosol] | several | 3.6.3.33 | - | -
Cobalamin secretion, periplasmatic | Cob(I)alamin [cytosol] => Cob(I)alamin [periplasm] | several | - | - | -
Cob(II)alamin diffusion extracellular to periplasm | Cob(II)alamin [extracellular space] <=> Cob(II)alamin [periplasm] | several | - | - | -
Cob(II)alamin transport via ABC system, periplasmatic | ATP [cytosol] + Cob(II)alamin [periplasm] + H2O [cytosol] => ADP [cytosol] + Cob(II)alamin [cytosol] + H+ [cytosol] + phosphate [cytosol] | several | - | - | -
Carbamazepine Glucuronide diffusion extracellular to periplasm | Carbamazepine Glucuronide [extracellular space] <=> Carbamazepine Glucuronide [periplasm] | several | - | - | -
Glucuronate transport in via proton symport Carbamazepine Glucuronide, periplasmatic | Carbamazepine Glucuronide [periplasm] + H+ [periplasm] => Carbamazepine Glucuronide [cytosol] + H+ [cytosol] | several | - | - | -
beta-glucuronidase reaction product export Carbamazepine, periplasmatic | Carbamazepine [cytosol] => Carbamazepine [periplasm] | several | - | - | -
Carbamazepine diffusion extracellular to periplasm | Carbamazepine [extracellular space] <=> Carbamazepine [periplasm] | several | - | - | -
cadmium transport out via ABC system, periplasmatic | ATP [cytosol] + Cadmium [cytosol] + H2O [cytosol] => ADP [cytosol] + Cadmium [periplasm] + H+ [cytosol] + phosphate [cytosol] | several | - | - | -
Cadmium diffusion extracellular to periplasm | Cadmium [extracellular space] <=> Cadmium [periplasm] | several | - | - | -
CD6168 Glucuronide diffusion extracellular to periplasm | CD6168 Glucuronide [extracellular space] <=> CD6168 Glucuronide [periplasm] | several | - | - | -
Glucuronate transport in via proton symport CD6168 Glucuronide, periplasmatic | CD6168 Glucuronide [periplasm] + H+ [periplasm] => CD6168 Glucuronide [cytosol] + H+ [cytosol] | several | - | - | -
beta-glucuronidase reaction product export CD6168, periplasmatic | CD6168 [cytosol] => CD6168 [periplasm] | several | - | - | -
CD6168 diffusion extracellular to periplasm | CD6168 [extracellular space] <=> CD6168 [periplasm] | several | - | - | -
L-cysteinylglycine diffusion extracellular to periplasm | L-cysteinylglycine [extracellular space] <=> L-cysteinylglycine [periplasm] | several | - | - | -
L-cysteinylglycine transport via ABC system, periplasmatic | ATP [cytosol] + L-cysteinylglycine [periplasm] + H2O [cytosol] => ADP [cytosol] + L-cysteinylglycine [cytosol] + H+ [cytosol] + phosphate [cytosol] | several | - | - | -
Chloramphenicol 3-Glucuronide diffusion extracellular to periplasm | Chloramphenicol 3-Glucuronide [extracellular space] <=> Chloramphenicol 3-Glucuronide [periplasm] | several | - | - | -
Glucuronate transport in via proton symport Chloramphenicol 3-Glucuronide, periplasmatic | Chloramphenicol 3-Glucuronide [periplasm] + H+ [periplasm] => Chloramphenicol 3-Glucuronide [cytosol] + H+ [cytosol] | several | - | - | -
beta-glucuronidase reaction product export Chloramphenicol, periplasmatic | Chloramphenicol [cytosol] => Chloramphenicol [periplasm] | several | - | - | -
Chloramphenicol diffusion extracellular to periplasm | Chloramphenicol [extracellular space] <=> Chloramphenicol [periplasm] | several | - | - | -
Citrate diffusion extracellular to periplasm | Citrate [extracellular space] <=> Citrate [periplasm] | several | - | - | -
citrate transport in via proton symport, periplasmatic | Citrate [periplasm] + H+ [periplasm] => Citrate [cytosol] + H+ [cytosol] | several | - | - | -
Citrate transport via succinate antiport, periplasmatic | Citrate [periplasm] + Succinate [cytosol] <=> Citrate [cytosol] + Succinate [periplasm] | several | - | - | -
succinate transport via proton symport (2 H), periplasmatic | 2 H+ [periplasm] + Succinate [periplasm] => 2 H+ [cytosol] + Succinate [cytosol] | several | - | - | -
Succinate transport via diffusion, periplasmatic | Succinate [cytosol] <=> Succinate [periplasm] | several | - | - | -
Succintate transport via proton symport (3 H), periplasmatic | 3 H+ [periplasm] + Succinate [periplasm] => 3 H+ [cytosol] + Succinate [cytosol] | several | - | - | -
Succinate diffusion extracellular to periplasm | Succinate [extracellular space] <=> Succinate [periplasm] | several | - | - | -
Carboxycelecoxib Glucuronide diffusion extracellular to periplasm | Carboxycelecoxib Glucuronide [extracellular space] <=> Carboxycelecoxib Glucuronide [periplasm] | several | - | - | -
Glucuronate transport in via proton symport Carboxycelecoxib Glucuronide, periplasmatic | Carboxycelecoxib Glucuronide [periplasm] + H+ [periplasm] => Carboxycelecoxib Glucuronide [cytosol] + H+ [cytosol] | several | - | - | -
beta-glucuronidase reaction product export Carboxycelecoxib, periplasmatic | Carboxycelecoxib [cytosol] => Carboxycelecoxib [periplasm] | several | - | - | -
Carboxycelecoxib diffusion extracellular to periplasm | Carboxycelecoxib [extracellular space] <=> Carboxycelecoxib [periplasm] | several | - | - | -
Celecoxib Glucuronide diffusion extracellular to periplasm | Celecoxib Glucuronide [extracellular space] <=> Celecoxib Glucuronide [periplasm] | several | - | - | -
Glucuronate transport in via proton symport Celecoxib Glucuronide, periplasmatic | Celecoxib Glucuronide [periplasm] + H+ [periplasm] => Celecoxib Glucuronide [cytosol] + H+ [cytosol] | several | - | - | -
beta-glucuronidase reaction product export Celecoxib, periplasmatic | Celecoxib [cytosol] => Celecoxib [periplasm] | several | - | - | -
Celecoxib diffusion extracellular to periplasm | Celecoxib [extracellular space] <=> Celecoxib [periplasm] | several | - | - | -
beta-glucuronidase reaction product export Clopidogrel Carboxylic Acid, periplasmatic | Clopidogrel Carboxylic Acid [cytosol] => Clopidogrel Carboxylic Acid [periplasm] | several | - | - | -
Clopidogrel Carboxylic Acid diffusion extracellular to periplasm | Clopidogrel Carboxylic Acid [extracellular space] <=> Clopidogrel Carboxylic Acid [periplasm] | several | - | - | -
Clopidogrel Acyl-Beta-D-Glucuronide diffusion extracellular to periplasm | Clopidogrel Acyl-Beta-D-Glucuronide [extracellular space] <=> Clopidogrel Acyl-Beta-D-Glucuronide [periplasm] | several | - | - | -
Glucuronate transport in via proton symport Clopidogrel Acyl-Beta-D-Glucuronide, periplasmatic | Clopidogrel Acyl-Beta-D-Glucuronide [periplasm] + H+ [periplasm] => Clopidogrel Acyl-Beta-D-Glucuronide [cytosol] + H+ [cytosol] | several | - | - | -
Chloride diffusion extracellular to periplasm | Chloride [extracellular space] <=> Chloride [periplasm] | several | - | - | -
Major Facilitator(MFS) TCDB:2.A.1.14.6, periplasmatic | Chloride [periplasm] <=> Chloride [cytosol] | several | - | - | -
carbon dioxide diffusion extracellular to periplasm | CO2 [extracellular space] <=> CO2 [periplasm] | several | - | - | -
CO2 Transporter via Diffusion, periplasmatic | CO2 [periplasm] <=> CO2 [cytosol] | several | - | - | -
Co2+ diffusion extracellular to periplasm | Co2+ [extracellular space] <=> Co2+ [periplasm] | several | - | - | -
cobalt transport in/out via permease (no H+), periplasmatic | Co2+ [cytosol] <=> Co2+ [periplasm] | several | - | - | -
L-Carnitine diffusion extracellular to periplasm | L-Carnitine [extracellular space] <=> L-Carnitine [periplasm] | several | - | - | -
Carnitine/butyrobetaine antiporter, periplasmatic | L-Carnitine [periplasm] + gamma-butyrobetaine [cytosol] <=> L-Carnitine [cytosol] + gamma-butyrobetaine [periplasm] | several | - | - | -
gamma-butyrobetaine diffusion extracellular to periplasm | gamma-butyrobetaine [extracellular space] <=> gamma-butyrobetaine [periplasm] | several | - | - | -
beta-glucuronidase reaction product export cerivastatin-M1, periplasmatic | cerivastatin-M1 [cytosol] => cerivastatin-M1 [periplasm] | several | - | - | -
cerivastatin-M1 diffusion extracellular to periplasm | cerivastatin-M1 [extracellular space] <=> cerivastatin-M1 [periplasm] | several | - | - | -
beta-glucuronidase reaction product export cerivastatin-M23, periplasmatic | cerivastatin-M23 [cytosol] => cerivastatin-M23 [periplasm] | several | - | - | -
cerivastatin-M23 diffusion extracellular to periplasm | cerivastatin-M23 [extracellular space] <=> cerivastatin-M23 [periplasm] | several | - | - | -
cytosine diffusion extracellular to periplasm | cytosine [extracellular space] <=> cytosine [periplasm] | several | - | - | -
cytosine transport in via proton symport, periplasmatic | cytosine [periplasm] + H+ [periplasm] => cytosine [cytosol] + H+ [cytosol] | several | - | - | -